Amino sugar and nucleotide sugar metabolism in Gardnerella vaginalis
Subsystem of 2702.269 (emmamglass/bacterialvaginosis_interactions), a genome-scale metabolic model of Gardnerella vaginalis. It holds 12 reactions and 12 genes.
The model file names no subsystems; reactions are grouped by the subsystem or pathway that their identifiers have in BiGG, VMH, KEGG or MetaCyc, so a group may be only a fragment of its pathway.
Identifiers like acel:acsn021_26320 are KEGG genes, often of other species, which seem to stand in for this genome's matching genes.

- Chitobiose + H2O ⇌ 2 N-Acetyl-beta-D-glucosamine in the cytosol. chitobiose N-acetylglucosaminohydrolase (EC 3.2.1.52), encoded by acel:acsn021_26320 or vig:BKP57_05100 or gdj:Gdia_1396.
- UDP-L-Ara4FN + H+ + Undecaprenylphosphate ⇌ Undecaprenyl phosphate alpha-L-Ara4FN + UDP in the cytosol. Udp-4-Deoxy-4-Formamido-L-Arabinose:Undecaprenyl-Phosphate 4-Deoxy-4-Formamido-L-Arabinosyltransferase (EC 2.4.2.-, 2.7.8.30), encoded by pmai:CF386_10915.
- NADP + UDP-MurNAc ⇌ UDP-N-acetylglucosamine enolpyruvate + NADPH + H+ in the cytosol. UDP-N-acetylmuramate:NADP+ oxidoreductase (EC 1.1.1.158, 1.3.1.98), encoded by gvg:HMPREF0421_21297.
- UDP-MurNAc + NAD ⇌ NADH + H+ + UDP-N-acetylglucosamine enolpyruvate in the cytosol. UDP-N-acetylmuramate:NADP+ oxidoreductase (EC 1.1.1.158, 1.3.1.98), encoded by gvg:HMPREF0421_21297.
- N-Acetyl-D-glucosamine1-phosphate + UTP ⇌ PPi + UDP-N-acetylglucosamine in the cytosol. Udp-N-Acetylglucosamine Diphosphorylase (EC 2.7.7.23), encoded by gvg:HMPREF0421_20975.
- UDP-N-acetylglucosamine + Phosphoenolpyruvate → UDP-N-acetylglucosamine enolpyruvate + Phosphate in the cytosol. Phosphoenolpyruvate:Udp-N-Acetyl-D-Glucosamine 1-Carboxyvinyl-Transferase (EC 2.5.1.7), encoded by gvh:HMPREF9231_1225.
- D-Glucosamine1-phosphate + Acetyl-CoA → CoA + H+ + N-Acetyl-D-glucosamine1-phosphate in the cytosol. Glucosamine-1-Phosphate N-Acetyltransferase (EC 2.3.1.157), encoded by gvg:HMPREF0421_20975.
- D-Glucosamine phosphate + Acetyl-CoA → N-Acetyl-D-glucosamine 6-phosphate + CoA + H+ in the cytosol. Glucosamine-Phosphate N-Acetyltransferase (EC 2.3.1.4), encoded by taa:NMY3_00921.
- N-Acetyl-D-glucosamine 6-phosphate ⇌ N-Acetylmannosamine 6-phosphate in the cytosol. N-Acetyl-D-glucosamine 6-phosphate 2-epimerase (EC 5.1.3.9), encoded by gvg:HMPREF0421_20175.
- H2O + N-Acetyl-D-glucosamine 6-phosphate ⇌ Acetate + D-Glucosamine phosphate in the cytosol. N-Acetyl-D-glucosamine-6-phosphate amidohydrolase (EC 3.5.1.25), encoded by gvg:HMPREF0421_20182.
- D-Glucosamine phosphate ⇌ D-Glucosamine1-phosphate in the cytosol. Phosphoglucosamine Mutase (EC 5.4.2.10), encoded by gvg:HMPREF0421_20430.
- H2O + D-Glucosamine phosphate ⇌ NH3 + 6-O-phosphonato-beta-D-fructofuranose in the cytosol. D-Glucosamine-6-Phosphate Aminohydrolase (Ketol Isomerizing) (EC 3.5.99.6), encoded by gvh:HMPREF9231_0060.